EMBL GEMs Neisseria lactamica 020 06: Threonine and Lysine Metabolism
Organism: Neisseria lactamica 020 06
12 reactions and 14 genes.
The model file names no subsystems; reactions are grouped by the subsystem or pathway that their identifiers have in BiGG, VMH, KEGG or MetaCyc, so a group may be only a fragment of its pathway.

- L-Aspartate 4-semialdehyde + NADP+ + Phosphate <-> 4-Phospho-L-aspartate + H+ + NADPH in the cytosol. Aspartate-semialdehyde dehydrogenase (EC 1.2.1.11), encoded by WP_013448314.1.
- L-Aspartate + ATP <-> 4-Phospho-L-aspartate + ADP in the cytosol. Aspartate kinase (EC 2.7.2.4), encoded by DV311_RS06670.
- L-Allo-threonine + NADP+ <-> L-2-Amino-3-oxobutanoate + H+ + NADPH in the cytosol. L-allo-threonine dehydrogenase (EC 1.1.1.381), encoded by WP_013449143.1.
- L-Aspartate 4-semialdehyde + Pyruvate -> 2,3-Dihydrodipicolinate + H+ + 2 H2O in the cytosol. Dihydrodipicolinate synthase, encoded by WP_013449138.1.
- 2,3-Dihydrodipicolinate + H+ + NADPH -> NADP+ + 2,3,4,5-Tetrahydrodipicolinate in the cytosol. Dihydrodipicolinate reductase (NADPH) (EC 1.3.1.26), encoded by WP_013448258.1.
- H2O + Succinyl-CoA + 2,3,4,5-Tetrahydrodipicolinate -> CoA + N-Succinyl-2-L-amino-6-oxoheptanedioate in the cytosol. Tetrahydrodipicolinate succinylase (EC 2.3.1.117), encoded by WP_010791083.1 or WP_013448434.1.
- 2-Oxoglutarate + N-Succinyl-LL-2,6-diaminoheptanedioate <-> L-Glutamate + N-Succinyl-2-L-amino-6-oxoheptanedioate in the cytosol. Succinyldiaminopimelate transaminase (EC 2.6.1.17), encoded by WP_013449061.1 or WP_013449148.1.
- ATP + L-Homoserine -> ADP + H+ + O-Phospho-L-homoserine in the cytosol. Homoserine kinase (EC 2.7.1.39), encoded by WP_042508301.1.
- H2O + O-Phospho-L-homoserine -> Phosphate + L-Threonine in the cytosol. Threonine synthase (EC 4.2.3.1), encoded by WP_042508356.1.
- H2O + N-Succinyl-LL-2,6-diaminoheptanedioate -> LL-2,6-Diaminoheptanedioate + Succinate in the cytosol. Succinyl-diaminopimelate desuccinylase (EC 3.5.1.18), encoded by WP_013448712.1.
- LL-2,6-Diaminoheptanedioate <-> Meso-2,6-Diaminoheptanedioate in the cytosol. Diaminopimelate epimerase (EC 5.1.1.7), encoded by WP_013449249.1.
- Meso-2,6-Diaminoheptanedioate + H+ -> CO2 + L-Lysine in the cytosol. Diaminopimelate decarboxylase (EC 4.1.1.20), encoded by WP_013449576.1.

Genes: WP_013448314.1, DV311_RS06670, WP_013449143.1, WP_013449576.1, WP_013449249.1, WP_013448258.1, WP_013449138.1, WP_042508301.1, WP_013448712.1, WP_013449061.1, WP_013449148.1, WP_010791083.1, WP_013448434.1, WP_042508356.1